One subsystem of Model Exported from COBRA Toolbox (emilpaulitz/PCM), a genome-scale metabolic model of Arabidopsis thaliana: 3 reactions and 9 genes.

- alpha-D-Glucose 6-phosphate <-> D-Fructose 6-phosphate in the chloroplast. alpha-D-Glucose 6-phosphate ketol-isomerase (EC 5.3.1.9), encoded by lcl_NC_062966.1_prot_XP_047961992.1_4663.
- beta-D-glucose 6-phosphate <-> Glucose 1-phosphate in the chloroplast. Phosphoglucomutase (EC 5.4.2.2), encoded by LOC125214301 or lcl_NC_062967.1_prot_XP_047971213.1_5424 or lcl_NC_062967.1_prot_XP_047971214.1_5425 or lcl_NC_062967.1_prot_XP_047971386.1_8127 or lcl_NC_062967.1_prot_XP_047971387.1_8128 or lcl_NC_062968.1_prot_XP_047982514.1_937 or lcl_NC_062968.1_prot_XP_047982515.1_938 or lcl_NC_062968.1_prot_XP_047982516.1_939.
- 2 H+, proton + Glucose 1-phosphate <-> D-Glucose 6-phosphate in the chloroplast. alpha-D-glucose 1,6-phosphomutase (EC 5.4.2.2), encoded by LOC125214301 or lcl_NC_062967.1_prot_XP_047971213.1_5424 or lcl_NC_062967.1_prot_XP_047971214.1_5425.

Subsystem: MetaCyc:sucrose degradation II (sucrose synthase)